ethylene biosynthesis III (microbes) in an organism or community that the file does not name
Subsystem of output_pathwaytools_HS (PaulineGHG/aucomana), a genome-scale metabolic model of an organism or community that the file does not name. It holds 3 reactions and 3 genes.

reaction | equation | compartment | EC | gene rule | PMID
Fenton reaction | hydrogen peroxide + Fe2+ -> hydroxyl radical + OH- + Fe3+ | cytosol | - | - | -
RXN-12541 | 2 dioxygen + 2 Fe2+ -> 2 superoxide + 2 Fe3+ | cytosol | - | - | -
superoxide dismutase (Cu-Zn) | 2 superoxide + 2 H+ -> hydrogen peroxide + dioxygen | cytosol | - | (EcHS_A1723) or (EcHS_A1735) or (EcHS_A4138) | -